# Benzoate degradation - Limnohabitans sp. DCL3
KEGG pathway lik00362
Organism: Limnohabitans sp. DCL3 (Prokaryotes > Bacteria > Betaproteobacteria > Limnohabitans)
Derived from the reference map by orthology, which does not show that the pathway is active here.
Only part of this genome's gene assignments is listed here.
Class: Metabolism > Xenobiotics biodegradation and metabolism

Reactions:
Cyclohexane-1-carboxylate => trans-4-Hydroxycyclohexanecarboxylate. Cyclohexane-1-carboxylate + 2 Reduced ferredoxin + Oxygen + 2 H+ <=> trans-4-Hydroxycyclohexanecarboxylate + 2 Oxidized ferredoxin + H2O (R13327, EC 1.14.15.40). Catalysed by ferredoxin, 2Fe-2S: fdx (ACHEXK_08785).
3-Oxoadipyl-CoA => Succinyl-CoA + Acetyl-CoA. Succinyl-CoA + Acetyl-CoA <=> CoA + 3-Oxoadipyl-CoA (R00829, EC 2.3.1.174). Catalysed by 3-oxoadipyl-CoA thiolase: pcaF (ACHEXK_02190).
